Folate Biosynthesis in Mycoplasmopsis pulmonis UAB CTIP
Subsystem of Mycoplasma_pulmonis_UAB_CTIP_SEED_model (yw595/SEED), a genome-scale metabolic model of Mycoplasmopsis pulmonis UAB CTIP. It holds 4 reactions and 3 genes.
The model file names no subsystems; reactions are grouped by the subsystem or pathway that their identifiers have in BiGG, VMH, KEGG or MetaCyc, so a group may be only a fragment of its pathway.

- NADP + 5-10-Methylenetetrahydrofolate <=> NADPH + 5-10-Methenyltetrahydrofolate in the cytosol. 5,10-methylenetetrahydrofolate:NADP+ oxidoreductase (EC 1.5.1.5), encoded by peg.258.
- H2O + Glycine + 5-10-Methylenetetrahydrofolate <=> L-Serine + Tetrahydrofolate in the cytosol. 5,10-Methylenetetrahydrofolate:glycine hydroxymethyltransferase (EC 2.1.2.1), encoded by peg.339.
- NADP + Tetrahydrofolate <=> NADPH + H+ + Dihydrofolate in the cytosol. 5,6,7,8-Tetrahydrofolate:NADP+ oxidoreductase (EC 1.5.1.3), encoded by peg.537.
- NADP + Dihydrofolate <=> NADPH + H+ + Folate in the cytosol. Dihydrofolate:NADP+ oxidoreductase (EC 1.5.1.3), encoded by peg.537.

Genes: peg.537, peg.258, peg.339